One subsystem of GCA_900475675.1 (dienerlab/2026_strain_course), a genome-scale metabolic model of an organism or community that the file does not name: 20 reactions and 3 genes.

1. Ethanol:NAD+ oxidoreductase, EC 1.1.1.1
   NAD + Ethanol <-> H+ + NADH + Acetaldehyde  (cytosol)
   Genes: LS483403_1_1161 or LS483403_1_204
   KEGG R00754; MetaNetX MNXR95725

2. acetaldehyde:NAD+ oxidoreductase (CoA-acetylating), EC 1.2.1.10
   NAD + CoA + Acetaldehyde <-> H+ + NADH + Acetyl-CoA  (cytosol)
   Genes: LS483403_1_204
   KEGG R00228; MetaNetX MNXR95210

3. Glycerol:NAD+ oxidoreductase, EC 1.1.1.1
   NAD + Glycerol <-> H+ + NADH + D-Glyceraldehyde  (cytosol)
   Genes: LS483403_1_1161 or LS483403_1_204 or LS483403_1_976
   KEGG R01036; MetaNetX MNXR95709

4. butanal:NAD+ oxidoreductase (CoA-acylating), EC 1.2.1.10
   NAD + CoA + Butanal <-> H+ + NADH + Butyryl-CoA  (cytosol)
   Genes: LS483403_1_204
   KEGG R01172; MetaNetX MNXR96320

5. Retinol:NAD+ oxidoreductase, EC 1.1.1.1
   NAD + Retinol <-> H+ + NADH + Retinal  (cytosol)
   Genes: LS483403_1_1161 or LS483403_1_204
   KEGG R02124; MetaNetX MNXR103439

6. (R)-Mevalonate:NAD+ oxidoreductase, EC 1.1.1.1
   NADH + Mevaldate -> NAD + Mevalonic acid  (cytosol)
   Genes: LS483403_1_1161 or LS483403_1_204
   KEGG R02246; MetaNetX MNXR107403

7. Propane-1,3-diol:NAD+ 1-oxidoreductase, EC 1.1.1.1
   H+ + NADH + Propanal <-> NAD + Optal  (cytosol)
   Genes: LS483403_1_1161 or LS483403_1_204
   KEGG R02377; MetaNetX MNXR95727

8. Phenylethylalcohol:NAD+ oxidoreductase, EC 1.1.1.1
   NAD + 2-phenylethanol <-> H+ + NADH + alpha-Tolualdehyde  (cytosol)
   Genes: LS483403_1_1161 or LS483403_1_204
   KEGG R02611; MetaNetX MNXR95722

9. 4-Hydroxyphenylethanol:NAD+ oxidoreductase, EC 1.1.1.1
   NAD + Tyrosol <-> H+ + NADH + 4-Hydroxyphenylacetaldehyde  (cytosol)
   Genes: LS483403_1_1161 or LS483403_1_204
   KEGG R04304; MetaNetX MNXR108795

10. rxn03282, EC 1.1.1.1
   NAD + 5beta-Cholestane-3alpha,7alpha,26-triol <-> H+ + NADH + 3alpha,7alpha-Dihydroxy-5beta-cholestan-26-al  (cytosol)
   Genes: LS483403_1_1161 or LS483403_1_204
   KEGG R04805; MetaNetX MNXR109129

11. 3,4-Dihydroxyphenylethyleneglycol:NAD+ oxidoreductase, EC 1.1.1.1
   NAD + 3,4-Dihydroxyphenylethyleneglycol <-> H+ + NADH + 3,4-Dihydroxymandelaldehyde  (cytosol)
   Genes: LS483403_1_1161 or LS483403_1_204
   KEGG R04880; MetaNetX MNXR94833

12. 3-Methylbutanol:NAD(P) oxidoreductase, EC 1.1.1.1
   NAD + Isoamyl alcohol <-> H+ + NADH + 3-Methylbutanal  (cytosol)
   Genes: LS483403_1_1161 or LS483403_1_204
   MetaNetX MNXR95720

13. 1-hydroxymethylnaphthalene:NAD+ oxidoreductase, EC 1.1.1.1
   NAD + 1-Naphthalenemethanol <-> H+ + NADH + 1-Naphthaldehyde  (cytosol)
   Genes: LS483403_1_1161 or LS483403_1_204
   KEGG R06917; MetaNetX MNXR110642

14. (2-naphthyl)methanol:NAD+ oxidoreductase, EC 1.1.1.1
   NAD + (2-Naphthyl)methanol <-> H+ + NADH + 2-Naphthaldehyde  (cytosol)
   Genes: LS483403_1_1161 or LS483403_1_204
   KEGG R06927; MetaNetX MNXR110652

15. Trichloroethanol:NAD+ oxidoreductase, EC 1.1.1.1
   H+ + NADH + Chloral hydrate -> H2O + NAD + Trichloroethanol  (cytosol)
   Genes: LS483403_1_1161 or LS483403_1_204
   KEGG R07105; MetaNetX MNXR110813

16. alcophosphamide:NAD+ oxidoreductase, EC 1.1.1.1
   H+ + NADH + Aldophosphamide <-> NAD + Alcophosphamide  (cytosol)
   Genes: LS483403_1_1161 or LS483403_1_204
   KEGG R08281; MetaNetX MNXR111836

17. 2-phenyl-1,3-propanediol monocarbamate:NAD+ oxidoreductase, EC 1.1.1.1
   NAD + 2-Phenyl-1,3-propanediol monocarbamate <-> H+ + NADH + 3-Carbamoyl-2-phenylpropionaldehyde  (cytosol)
   Genes: LS483403_1_1161 or LS483403_1_204
   KEGG R08306; MetaNetX MNXR111858

18. 4-hydroxy-5-phenyltetrahydro-1,3-oxazin-2-one:NAD+ oxidoreductase, EC 1.1.1.1
   NAD + 4-Hydroxy-5-phenyltetrahydro-1,3-oxazin-2-one <-> H+ + NADH + 5-Phenyl-1,3-oxazinane-2,4-dione  (cytosol)
   Genes: LS483403_1_1161 or LS483403_1_204
   KEGG R08310; MetaNetX MNXR111862

19. trans-3-Chloro-2-propene-1-ol:NAD+ oxidoreductase, EC 1.1.1.1
   NAD + trans-3-Chloro-2-propene-1-ol <-> H+ + NADH + 3-Chloroallyl aldehyde  (cytosol)
   Genes: LS483403_1_1161 or LS483403_1_204
   KEGG R05233; MetaNetX MNXR109409

20. cis-3-Chloro-2-propene-1-ol:NAD+ oxidoreductase, EC 1.1.1.1
   NAD + cis-3-Chloro-2-propene-1-ol <-> H+ + NADH + cis-3-Chloroallyl aldehyde  (cytosol)
   Genes: LS483403_1_1161 or LS483403_1_204
   KEGG R05234; MetaNetX MNXR109410

Genes: LS483403_1_204, LS483403_1_1161, LS483403_1_976

Subsystem: ethanol degradation I